One subsystem of Synechocystis sp. PCC 6803 (krotlkpt/syn6803), a genome-scale metabolic model of Synechocystis sp. PCC 6803: 4 reactions and 3 genes.
The model file names no subsystems; reactions are grouped by the subsystem or pathway that their identifiers have in BiGG, VMH, KEGG or MetaCyc, so a group may be only a fragment of its pathway.

- 2 H+_cyt + 2 Reduced ferredoxin_cyt + 2-C-Methyl-D-erythritol 2,4-cyclodiphosphate_cyt => H2O_cyt + 2 Oxidized ferredoxin_cyt + 1-Hydroxy-2-methyl-2-butenyl 4-diphosphate_cyt in the cytosol. TE0006 (EC 1.17.7.1), encoded by slr2136.
- 1-Hydroxy-2-methyl-2-butenyl 4-diphosphate_cyt + NADPH_cyt + H+_cyt => Dimethylallyl diphosphate_cyt + NADP+_cyt + H2O_cyt in the cytosol. TE0008 (EC 1.17.1.2), encoded by slr0348.
- NADPH_cyt + H+_cyt + 1-Hydroxy-2-methyl-2-butenyl 4-diphosphate_cyt => H2O_cyt + NADP+_cyt + Isopentenyl diphosphate_cyt in the cytosol. TE0007 (EC 1.17.1.2), encoded by slr0348.
- 5 Isopentenyl diphosphate_cyt + Geranylgeranyl diphosphate_cyt => 5 Diphosphate_cyt + all-trans-Nonaprenyl diphosphate_cyt in the cytosol. TE0016 (EC 2.5.1.85), encoded by slr0611.

Genes: slr0611, slr2136, slr0348

Subsystem: Terpenoid backbone biosynthesis